One subsystem of iCTH669 (maranasgroup/ctRBA), a genome-scale metabolic model of an organism or community that the file does not name: 5 reactions and 4 genes.
The model file names no subsystems; reactions are grouped by the subsystem or pathway that their identifiers have in BiGG, VMH, KEGG or MetaCyc, so a group may be only a fragment of its pathway.

reaction | equation | compartment | EC | gene rule | PMID
Aldehyde dehydrogenase 3 aminopropanal NAD | 3 Aminopropanal c + H2O_c + NAD_c → beta Alanine c + 2 H plus c + NADH_c | cytosol | 1.2.1.3, 1.2.1.5, 1.2.1.19 | GenBank_Aldehyde_Dehydrogenase_Clo1313_2911 | -
ATP:pantetheine 4'-phosphotransferase | ATP_c + Pantetheine_c → ADP_c + H plus c + Phosphopantetheine_c | cytosol | 2.7.1.33, 2.7.1.34 | GenBank_putative_transcriptional_acitvator,_Baf_family_Clo1313_0175 | -
ATP:pantothenoyl-L-cysteine 4'-phosphotransferase | ATP_c + N Pantothenoylcysteine c → R 4 Phosphopantothenoyl L cysteine c + ADP_c + H plus c | cytosol | 2.7.1.33 | GenBank_putative_transcriptional_acitvator,_Baf_family_Clo1313_0175 | -
2-dehydropantoate formaldehyde-lyase (3-methyl-2-oxobutanoate-forming) | 2 Dehydropantoate c → 3 Methyl 2 oxobutanoate c + formaldehyde | cytosol | 2.1.2.11 | GenBank_3__methyl__2__oxobutanoate_hydroxymethyltransferase_Clo1313_1316 | -
Dephospho-CoA nucleotidohydrolase | Dephospho CoA c + H2O_c → AMP_c + Phosphopantetheine_c + 2 H plus c | cytosol | 3.6.1.9 | GenBank_MazG_family_protein_Clo1313_0245 | -

Genes: GenBank_Aldehyde_Dehydrogenase_Clo1313_2911, GenBank_putative_transcriptional_acitvator,_Baf_family_Clo1313_0175, GenBank_3__methyl__2__oxobutanoate_hydroxymethyltransferase_Clo1313_1316, GenBank_MazG_family_protein_Clo1313_0245

Subsystem: Pantothenate and CoA biosynthesis